Pathway: Biosynthesis of secondary metabolites - Halarchaeum sp. CBA1220 (part 1 of 2)
KEGG pathway halr01110
Organism: Halarchaeum sp. CBA1220 (Prokaryotes > Archaea > Methanobacteriota > Halarchaeum)
Projected from a reference pathway through KEGG orthologs, so not all of it need apply to this organism.
Class: Pathway map

Valine/isoleucine biosynthesis, pyruvate => valine / 2-oxobutanoate => isoleucine (module M00019, complete in this genome):
1) Pyruvate <=> (S)-2-Acetolactate. (S)-2-Acetolactate + CO2 <=> 2 Pyruvate (R00226, EC 2.2.1.6). Catalysed by acetolactate synthase I/II/III large subunit: ilvB (EFA46_000915), EFA46_010885; acetolactate synthase I/III small subunit: ilvN (EFA46_000910).
2) (S)-2-Acetolactate <=> 3-Hydroxy-3-methyl-2-oxobutanoic acid (R05071, EC 1.1.1.86). Catalysed by ketol-acid reductoisomerase: ilvC (EFA46_000905).
3) 3-Hydroxy-3-methyl-2-oxobutanoic acid <=> (R)-2,3-Dihydroxy-3-methylbutanoate. (R)-2,3-Dihydroxy-3-methylbutanoate + NADP+ <=> 3-Hydroxy-3-methyl-2-oxobutanoic acid + NADPH + H+ (R04440, EC 1.1.1.86). Catalysed by ketol-acid reductoisomerase: ilvC.
Alternative to steps 2-3: (S)-2-Acetolactate => (R)-2,3-Dihydroxy-3-methylbutanoate. (R)-2,3-Dihydroxy-3-methylbutanoate + NADP+ <=> (S)-2-Acetolactate + NADPH + H+ (R04439, EC 1.1.1.86). Catalysed by ketol-acid reductoisomerase: ilvC.
4) (R)-2,3-Dihydroxy-3-methylbutanoate <=> 3-Methyl-2-oxobutanoic acid. (R)-2,3-Dihydroxy-3-methylbutanoate <=> 3-Methyl-2-oxobutanoic acid + H2O (R04441, EC 4.2.1.9). Catalysed by dihydroxy-acid dehydratase: ilvD (EFA46_001295).
5) 3-Methyl-2-oxobutanoic acid <=> L-Valine. L-Valine + 2-Oxoglutarate <=> 3-Methyl-2-oxobutanoic acid + L-Glutamate (R01214, EC 2.6.1.42). Catalysed by branched-chain amino acid aminotransferase: EFA46_002470, EFA46_006675.
6) New starting compound: 2-Oxobutanoate <=> (S)-2-Aceto-2-hydroxybutanoate. Pyruvate + 2-Oxobutanoate <=> (S)-2-Aceto-2-hydroxybutanoate + CO2 (R08648, EC 2.2.1.6). Catalysed by acetolactate synthase I/II/III large subunit: ilvB, EFA46_010885; acetolactate synthase I/III small subunit: ilvN.
7) (S)-2-Aceto-2-hydroxybutanoate <=> (R)-3-Hydroxy-3-methyl-2-oxopentanoate (R05069, EC 1.1.1.86). Catalysed by ketol-acid reductoisomerase: ilvC.
8) (R)-3-Hydroxy-3-methyl-2-oxopentanoate <=> (R)-2,3-Dihydroxy-3-methylpentanoate. (R)-2,3-Dihydroxy-3-methylpentanoate + NADP+ <=> (R)-3-Hydroxy-3-methyl-2-oxopentanoate + NADPH + H+ (R05068, EC 1.1.1.86). Catalysed by ketol-acid reductoisomerase: ilvC.
9) (R)-2,3-Dihydroxy-3-methylpentanoate <=> (S)-3-Methyl-2-oxopentanoic acid. (R)-2,3-Dihydroxy-3-methylpentanoate <=> (S)-3-Methyl-2-oxopentanoic acid + H2O (R05070, EC 4.2.1.9). Catalysed by dihydroxy-acid dehydratase: ilvD.
10) (S)-3-Methyl-2-oxopentanoic acid <=> L-Isoleucine. L-Isoleucine + 2-Oxoglutarate <=> (S)-3-Methyl-2-oxopentanoic acid + L-Glutamate (R02199, EC 2.6.1.42). Catalysed by branched-chain amino acid aminotransferase: EFA46_002470, EFA46_006675.

C5 isoprenoid biosynthesis, mevalonate pathway, archaea (module M00849, complete in this genome):
1) Acetyl-CoA <=> Acetoacetyl-CoA. 2 Acetyl-CoA <=> CoA + Acetoacetyl-CoA (R00238, EC 2.3.1.9). Catalysed by acetyl-CoA C-acetyltransferase: EFA46_006850, EFA46_010060.
2) Acetoacetyl-CoA + Acetyl-CoA <=> (S)-3-Hydroxy-3-methylglutaryl-CoA. (S)-3-Hydroxy-3-methylglutaryl-CoA + CoA <=> Acetyl-CoA + H2O + Acetoacetyl-CoA (R01978, EC 2.3.3.10). Catalysed by hydroxymethylglutaryl-CoA synthase: EFA46_000795.
3) (S)-3-Hydroxy-3-methylglutaryl-CoA <=> (R)-Mevalonate. (R)-Mevalonate + CoA + 2 NADP+ <=> (S)-3-Hydroxy-3-methylglutaryl-CoA + 2 NADPH + 2 H+ (R02082, EC 1.1.1.34). Catalysed by hydroxymethylglutaryl-CoA reductase (NADPH): hmgA (EFA46_001930).
4) (R)-Mevalonate <=> (R)-5-Phosphomevalonate. ATP + (R)-Mevalonate <=> ADP + (R)-5-Phosphomevalonate (R02245, EC 2.7.1.36). Catalysed by mevalonate kinase: mvk (EFA46_008420).
5) (R)-5-Phosphomevalonate <=> trans-Anhydromevalonate 5-phosphate. Reaction R12894. No gene is listed for this step.
6) trans-Anhydromevalonate 5-phosphate <=> Isopentenyl phosphate. Reaction R12895. No gene is listed for this step.
Alternative to steps 5-6: (R)-5-Phosphomevalonate <=> Isopentenyl phosphate. (R)-5-Phosphomevalonate + ATP <=> Isopentenyl phosphate + ADP + Orthophosphate + CO2 (R10561, EC 4.1.1.99). Catalysed by phosphomevalonate decarboxylase: EFA46_007505.
7) From the product of step 3: (R)-Mevalonate <=> (R)-Mevalonate 3-phosphate. Reaction R10779. No gene is listed for this step.
8) (R)-Mevalonate 3-phosphate <=> (R)-Mevalonate 3,5-bisphosphate. Reaction R10780. No gene is listed for this step.
9) (R)-Mevalonate 3,5-bisphosphate <=> Isopentenyl phosphate. Reaction R10781. No gene is listed for this step.
10) Isopentenyl phosphate <=> Isopentenyl diphosphate. ATP + Isopentenyl phosphate <=> ADP + Isopentenyl diphosphate (R10093, EC 2.7.4.26). Catalysed by isopentenyl phosphate kinase: EFA46_008415.
11) Isopentenyl diphosphate <=> Dimethylallyl diphosphate (R01123, EC 5.3.3.2). Catalysed by isopentenyl-diphosphate Delta-isomerase: EFA46_001675.

Tryptophan biosynthesis, chorismate => tryptophan (module M00023, complete in this genome):
1) Chorismate <=> Anthranilate. Chorismate + Ammonia <=> Anthranilate + Pyruvate + H2O (R00985, EC 4.1.3.27). Catalysed by anthranilate synthase component I: trpE (EFA46_001555), pabB (EFA46_006685); anthranilate synthase component II: EFA46_001560. Alternatively: Chorismate + L-Glutamine <=> Anthranilate + Pyruvate + L-Glutamate (R00986, EC 4.1.3.27). Catalysed by anthranilate synthase component I: trpE, pabB; anthranilate synthase component II: EFA46_001560.
2) Anthranilate <=> N-(5-Phospho-D-ribosyl)anthranilate. N-(5-Phospho-D-ribosyl)anthranilate + Diphosphate <=> Anthranilate + 5-Phospho-alpha-D-ribose 1-diphosphate (R01073, EC 2.4.2.18). Catalysed by anthranilate phosphoribosyltransferase: trpD (EFA46_001545), EFA46_002045.
3) N-(5-Phospho-D-ribosyl)anthranilate <=> 1-(2-Carboxyphenylamino)-1-deoxy-D-ribulose 5-phosphate (R03509, EC 5.3.1.24). Catalysed by phosphoribosylanthranilate isomerase: EFA46_001550.
4) 1-(2-Carboxyphenylamino)-1-deoxy-D-ribulose 5-phosphate <=> Indoleglycerol phosphate. 1-(2-Carboxyphenylamino)-1-deoxy-D-ribulose 5-phosphate <=> Indoleglycerol phosphate + CO2 + H2O (R03508, EC 4.1.1.48). Catalysed by indole-3-glycerol phosphate synthase: EFA46_006170.
5) Indoleglycerol phosphate <=> L-Tryptophan. L-Serine + Indoleglycerol phosphate <=> L-Tryptophan + D-Glyceraldehyde 3-phosphate + H2O (R02722, EC 4.2.1.20). Catalysed by tryptophan synthase alpha chain: EFA46_006160; tryptophan synthase beta chain: trpB (EFA46_002115), trpB (EFA46_006165).

Threonine biosynthesis, aspartate => homoserine => threonine (module M00018, complete in this genome):
1) L-Aspartate <=> 4-Phospho-L-aspartate. ATP + L-Aspartate <=> ADP + 4-Phospho-L-aspartate (R00480, EC 2.7.2.4). Catalysed by aspartate kinase: EFA46_003900.
2) 4-Phospho-L-aspartate <=> L-Aspartate 4-semialdehyde. L-Aspartate 4-semialdehyde + Orthophosphate + NADP+ <=> 4-Phospho-L-aspartate + NADPH + H+ (R02291, EC 1.2.1.11). Catalysed by aspartate-semialdehyde dehydrogenase: asd (EFA46_000585).
3) L-Aspartate 4-semialdehyde <=> L-Homoserine. L-Homoserine + NAD+ <=> L-Aspartate 4-semialdehyde + NADH + H+ (R01773, EC 1.1.1.3). Catalysed by homoserine dehydrogenase: EFA46_005040, EFA46_013490. Alternatively: L-Homoserine + NADP+ <=> L-Aspartate 4-semialdehyde + NADPH + H+ (R01775, EC 1.1.1.3). Catalysed by homoserine dehydrogenase: EFA46_005040, EFA46_013490.
4) L-Homoserine <=> O-Phospho-L-homoserine. ATP + L-Homoserine <=> ADP + O-Phospho-L-homoserine (R01771, EC 2.7.1.39). Catalysed by homoserine kinase: EFA46_000885.
5) O-Phospho-L-homoserine <=> L-Threonine. O-Phospho-L-homoserine + H2O <=> L-Threonine + Orthophosphate (R01466, EC 4.2.3.1). Catalysed by threonine synthase: EFA46_004230, EFA46_007805.

Bacterioruberin biosynthesis, archaea, lycopene => bacterioruberin (module M01041, complete in this genome):
1) Lycopene <=> Dihydroisopentenyldehydrorhodopin. Dimethylallyl diphosphate + Lycopene + H2O <=> Dihydroisopentenyldehydrorhodopin + Diphosphate (R12285, EC 2.5.1.150). Catalysed by lycopene elongase/hydratase (dihydrobisanhydrobacterioruberin-forming): EFA46_012295.
2) Dihydroisopentenyldehydrorhodopin <=> Isopentenyldehydrorhodopin. Dihydroisopentenyldehydrorhodopin + Acceptor <=> Isopentenyldehydrorhodopin + Reduced acceptor (R12708, EC 1.3.99.37). Catalysed by 1-hydroxy-2-isopentenylcarotenoid 3,4-desaturase: crtI (EFA46_012300).
3) Isopentenyldehydrorhodopin <=> Dihydrobisanhydrobacterioruberin. Dimethylallyl diphosphate + Isopentenyldehydrorhodopin + H2O <=> Dihydrobisanhydrobacterioruberin + Diphosphate (R12286, EC 2.5.1.150). Catalysed by lycopene elongase/hydratase (dihydrobisanhydrobacterioruberin-forming): EFA46_012295.
4) Dihydrobisanhydrobacterioruberin <=> Bisanhydrobacterioruberin. Dihydrobisanhydrobacterioruberin + Acceptor <=> Bisanhydrobacterioruberin + Reduced acceptor (R12709, EC 1.3.99.37). Catalysed by 1-hydroxy-2-isopentenylcarotenoid 3,4-desaturase: crtI.
5) Bisanhydrobacterioruberin <=> Monoanhydrobacterioruberin. Monoanhydrobacterioruberin <=> Bisanhydrobacterioruberin + H2O (R12712, EC 4.2.1.161). Catalysed by bisanhydrobacterioruberin hydratase: EFA46_012290.
6) Monoanhydrobacterioruberin <=> Bacterioruberin. Bacterioruberin <=> Monoanhydrobacterioruberin + H2O (R12711, EC 4.2.1.161). Catalysed by bisanhydrobacterioruberin hydratase: EFA46_012290.

Leucine biosynthesis, 2-oxoisovalerate => 2-oxoisocaproate (module M00432, complete in this genome):
1) 3-Methyl-2-oxobutanoic acid + Acetyl-CoA <=> alpha-Isopropylmalate. alpha-Isopropylmalate + CoA <=> Acetyl-CoA + 3-Methyl-2-oxobutanoic acid + H2O (R01213, EC 2.3.3.13). Catalysed by 2-isopropylmalate synthase: EFA46_000920.
2) alpha-Isopropylmalate <=> (2R,3S)-3-Isopropylmalate. alpha-Isopropylmalate <=> 2-Isopropylmaleate + H2O (R03968, EC 4.2.1.33). Catalysed by 3-isopropylmalate/(R)-2-methylmalate dehydratase large subunit: leuC (EFA46_000900); 3-isopropylmalate/(R)-2-methylmalate dehydratase small subunit: leuD (EFA46_000895). Then: (2R,3S)-3-Isopropylmalate <=> 2-Isopropylmaleate + H2O (R04001, EC 4.2.1.33). Catalysed by 3-isopropylmalate/(R)-2-methylmalate dehydratase large subunit: leuC; 3-isopropylmalate/(R)-2-methylmalate dehydratase small subunit: leuD.
3) (2R,3S)-3-Isopropylmalate => 4-Methyl-2-oxopentanoate. (2R,3S)-3-Isopropylmalate + NAD+ <=> (2S)-2-Isopropyl-3-oxosuccinate + NADH + H+ (R04426, EC 1.1.1.85). Catalysed by 3-isopropylmalate dehydrogenase: EFA46_000890. Then: 4-Methyl-2-oxopentanoate + CO2 <=> (2S)-2-Isopropyl-3-oxosuccinate (R01652). Non-enzymatic.

Heme biosynthesis, archaea, siroheme => heme (module M00847, complete in this genome):
1) Siroheme <=> 12,18-Didecarboxysiroheme. Siroheme <=> 12,18-Didecarboxysiroheme + 2 CO2 (R12000, EC 4.1.1.111). Catalysed by siroheme decarboxylase: EFA46_001200, EFA46_002040.
2) 12,18-Didecarboxysiroheme <=> Fe-coproporphyrin III (R12001). Catalysed by Fe-coproporphyrin III synthase: EFA46_013830.
3) Fe-coproporphyrin III <=> Heme. Fe-coproporphyrin III + 2 S-Adenosyl-L-methionine <=> Heme + 2 CO2 + 2 5'-Deoxyadenosine + 2 L-Methionine (R12002, EC 1.3.98.6). Catalysed by AdoMet-dependent heme synthase: EFA46_013565. Alternatively: Fe-coproporphyrin III + 2 Hydrogen peroxide <=> Heme + 2 CO2 + 4 H2O (R11522, EC 1.3.98.5). Catalysed by hydrogen peroxide-dependent heme synthase: EFA46_002595.

dTDP-L-Rha biosynthesis, Glc-1P => dTDP-L-Rha (module M00793, complete in this genome):
1) D-Glucose 1-phosphate <=> dTDP-glucose. dTTP + D-Glucose 1-phosphate <=> Diphosphate + dTDP-glucose (R02328, EC 2.7.7.24). Catalysed by glucose-1-phosphate thymidylyltransferase: EFA46_006660, EFA46_009305, EFA46_009335, EFA46_009355, EFA46_012670; UDP-N-acetylglucosamine diphosphorylase / glucose-1-phosphate thymidylyltransferase / UDP-N-acetylgalactosamine diphosphorylase / glucosamine-1-phosphate N-acetyltransferase / galactosamine-1-phosphate N-acetyltransferase: EFA46_011310.
2) dTDP-glucose <=> dTDP-4-oxo-6-deoxy-D-glucose. dTDP-glucose <=> dTDP-4-oxo-6-deoxy-D-glucose + H2O (R06513, EC 4.2.1.46). Catalysed by dTDP-glucose 4,6-dehydratase: rfbB (EFA46_009320).
3) dTDP-4-oxo-6-deoxy-D-glucose <=> dTDP-4-dehydro-beta-L-rhamnose (R06514, EC 5.1.3.13). Catalysed by dTDP-4-dehydrorhamnose 3,5-epimerase: EFA46_009345.
4) dTDP-4-dehydro-beta-L-rhamnose <=> dTDP-L-rhamnose. dTDP-L-rhamnose + NADP+ <=> dTDP-4-dehydro-beta-L-rhamnose + NADPH + H+ (R02777, EC 1.1.1.133). Catalysed by dTDP-4-dehydrorhamnose reductase: EFA46_009325.

C10-C20 isoprenoid biosynthesis, bacteria (module M00364, complete in this genome):
1) Dimethylallyl diphosphate + Isopentenyl diphosphate <=> Geranyl diphosphate. Dimethylallyl diphosphate + Isopentenyl diphosphate <=> Diphosphate + Geranyl diphosphate (R01658, EC 2.5.1.1). Catalysed by geranylgeranyl diphosphate synthase, type I: EFA46_002515, EFA46_003025.
2) Geranyl diphosphate + Isopentenyl diphosphate <=> trans,trans-Farnesyl diphosphate. Geranyl diphosphate + Isopentenyl diphosphate <=> Diphosphate + trans,trans-Farnesyl diphosphate (R02003, EC 2.5.1.10). Catalysed by geranylgeranyl diphosphate synthase, type I: EFA46_002515, EFA46_003025.
3) trans,trans-Farnesyl diphosphate + Isopentenyl diphosphate <=> Geranylgeranyl diphosphate. trans,trans-Farnesyl diphosphate + Isopentenyl diphosphate <=> Diphosphate + Geranylgeranyl diphosphate (R02061, EC 2.5.1.29). Catalysed by geranylgeranyl diphosphate synthase, type I: EFA46_002515, EFA46_003025.

Cysteine biosynthesis, serine => cysteine (module M00021, complete in this genome):
1) L-Serine <=> O-Acetyl-L-serine. L-Serine + Acetyl-CoA <=> O-Acetyl-L-serine + CoA (R00586, EC 2.3.1.30). Catalysed by serine O-acetyltransferase: cysE (EFA46_000125).
2) O-Acetyl-L-serine + Hydrogen sulfide <=> L-Cysteine. O-Acetyl-L-serine + Hydrogen sulfide <=> L-Cysteine + Acetate (R00897, EC 2.5.1.47). Catalysed by cysteine synthase: EFA46_000065, cysK (EFA46_013675).

Histidine biosynthesis, PRPP => histidine (module M00026, partly present):
1) 5-Phospho-alpha-D-ribose 1-diphosphate <=> 1-(5-Phospho-D-ribosyl)-ATP. 1-(5-Phospho-D-ribosyl)-ATP + Diphosphate <=> ATP + 5-Phospho-alpha-D-ribose 1-diphosphate (R01071, EC 2.4.2.17). Catalysed by ATP phosphoribosyltransferase: EFA46_003475.
2) 1-(5-Phospho-D-ribosyl)-ATP <=> Phosphoribosyl-AMP. 1-(5-Phospho-D-ribosyl)-ATP + H2O <=> Phosphoribosyl-AMP + Diphosphate (R04035, EC 3.6.1.31). Catalysed by phosphoribosyl-ATP pyrophosphohydrolase: hisE (EFA46_004780).
3) Phosphoribosyl-AMP <=> 5-(5-Phospho-D-ribosylaminoformimino)-1-(5-phosphoribosyl)-imidazole-4-carboxamide. Phosphoribosyl-AMP + H2O <=> 5-(5-Phospho-D-ribosylaminoformimino)-1-(5-phosphoribosyl)-imidazole-4-carboxamide (R04037, EC 3.5.4.19). Catalysed by phosphoribosyl-AMP cyclohydrolase: hisI (EFA46_003155).
4) 5-(5-Phospho-D-ribosylaminoformimino)-1-(5-phosphoribosyl)-imidazole-4-carboxamide <=> N-(5'-Phospho-D-1'-ribulosylformimino)-5-amino-1-(5''-phospho-D-ribosyl)-4-imidazolecarboxamide (R04640, EC 5.3.1.16). Catalysed by phosphoribosylformimino-5-aminoimidazole carboxamide ribotide isomerase: EFA46_003160.
5) N-(5'-Phospho-D-1'-ribulosylformimino)-5-amino-1-(5''-phospho-D-ribosyl)-4-imidazolecarboxamide <=> D-erythro-1-(Imidazol-4-yl)glycerol 3-phosphate. N-(5'-Phospho-D-1'-ribulosylformimino)-5-amino-1-(5''-phospho-D-ribosyl)-4-imidazolecarboxamide + L-Glutamine <=> D-erythro-1-(Imidazol-4-yl)glycerol 3-phosphate + 1-(5'-Phosphoribosyl)-5-amino-4-imidazolecarboxamide + L-Glutamate (R04558, EC 4.3.2.10). Catalysed by imidazole glycerol-phosphate synthase subunit HisF: hisF (EFA46_009810); imidazole glycerol-phosphate synthase subunit HisH: hisH (EFA46_002800).
6) D-erythro-1-(Imidazol-4-yl)glycerol 3-phosphate <=> 3-(Imidazol-4-yl)-2-oxopropyl phosphate. D-erythro-1-(Imidazol-4-yl)glycerol 3-phosphate <=> 3-(Imidazol-4-yl)-2-oxopropyl phosphate + H2O (R03457, EC 4.2.1.19). Catalysed by imidazoleglycerol-phosphate dehydratase: hisB (EFA46_003180).
7) 3-(Imidazol-4-yl)-2-oxopropyl phosphate <=> L-Histidinol phosphate. L-Histidinol phosphate + 2-Oxoglutarate <=> 3-(Imidazol-4-yl)-2-oxopropyl phosphate + L-Glutamate (R03243, EC 2.6.1.9). Catalysed by histidinol-phosphate aminotransferase: EFA46_008325.
8) L-Histidinol phosphate <=> L-Histidinol. Reaction R03013. No gene is listed for this step.
9) L-Histidinol <=> L-Histidinal. L-Histidinol + NAD+ <=> L-Histidinal + NADH + H+ (R03012, EC 1.1.1.23). Catalysed by histidinol dehydrogenase: hisD (EFA46_000540).
10) L-Histidinal <=> L-Histidine. L-Histidinal + H2O + NAD+ <=> L-Histidine + NADH + H+ (R01163, EC 1.1.1.23). Catalysed by histidinol dehydrogenase: hisD.

Lysine biosynthesis, DAP aminotransferase pathway, aspartate => lysine (module M00527, partly present):
1) L-Aspartate <=> 4-Phospho-L-aspartate. Reaction R00480 (EFA46_003900), as in step 1 of module M00018.
2) 4-Phospho-L-aspartate <=> L-Aspartate 4-semialdehyde. Reaction R02291 (asd), as in step 2 of module M00018.
3) L-Aspartate 4-semialdehyde <=> (2S,4S)-4-Hydroxy-2,3,4,5-tetrahydrodipicolinate. L-Aspartate 4-semialdehyde + Pyruvate <=> (2S,4S)-4-Hydroxy-2,3,4,5-tetrahydrodipicolinate + H2O (R10147, EC 4.3.3.7). Catalysed by 4-hydroxy-tetrahydrodipicolinate synthase: EFA46_006565, EFA46_006715, EFA46_010720.
4) (2S,4S)-4-Hydroxy-2,3,4,5-tetrahydrodipicolinate <=> 2,3,4,5-Tetrahydrodipicolinate. 2,3,4,5-Tetrahydrodipicolinate + NAD+ + H2O <=> (2S,4S)-4-Hydroxy-2,3,4,5-tetrahydrodipicolinate + NADH + H+ (R04198, EC 1.17.1.8). Catalysed by 4-hydroxy-tetrahydrodipicolinate reductase: dapB (EFA46_006570). Alternatively: 2,3,4,5-Tetrahydrodipicolinate + NADP+ + H2O <=> (2S,4S)-4-Hydroxy-2,3,4,5-tetrahydrodipicolinate + NADPH + H+ (R04199, EC 1.17.1.8). Catalysed by 4-hydroxy-tetrahydrodipicolinate reductase: dapB.
5) 2,3,4,5-Tetrahydrodipicolinate <=> LL-2,6-Diaminoheptanedioate. Reaction R07613. No gene is listed for this step.
6) LL-2,6-Diaminoheptanedioate <=> meso-2,6-Diaminoheptanedioate (R02735, EC 5.1.1.7). Catalysed by diaminopimelate epimerase: dapF (EFA46_006585).
7) meso-2,6-Diaminoheptanedioate <=> L-Lysine. meso-2,6-Diaminoheptanedioate <=> L-Lysine + CO2 (R00451, EC 4.1.1.20). Catalysed by diaminopimelate decarboxylase: lysA (EFA46_006580).

Siroheme biosynthesis, glutamyl-tRNA => siroheme (module M00846, partly present):
1) L-Glutamyl-tRNA(Glu) <=> (S)-4-Amino-5-oxopentanoate. L-Glutamyl-tRNA(Glu) + NADPH + H+ <=> (S)-4-Amino-5-oxopentanoate + tRNA(Glu) + NADP+ (R04109, EC 1.2.1.70). Catalysed by glutamyl-tRNA reductase: EFA46_001190.
2) (S)-4-Amino-5-oxopentanoate <=> 5-Aminolevulinate. 5-Aminolevulinate <=> (S)-4-Amino-5-oxopentanoate (R02272, EC 5.4.3.8). Catalysed by glutamate-1-semialdehyde 2,1-aminomutase: EFA46_004445.
3) 5-Aminolevulinate <=> Porphobilinogen. 2 5-Aminolevulinate <=> Porphobilinogen + 2 H2O (R00036, EC 4.2.1.24). Catalysed by porphobilinogen synthase: hemB (EFA46_004460).
4) Porphobilinogen <=> Hydroxymethylbilane. 4 Porphobilinogen + H2O <=> Hydroxymethylbilane + 4 Ammonia (R00084, EC 2.5.1.61). Catalysed by hydroxymethylbilane synthase: hemC (EFA46_004440).
5) Hydroxymethylbilane <=> Uroporphyrinogen III. Hydroxymethylbilane <=> Uroporphyrinogen III + H2O (R03165, EC 4.2.1.75). Catalysed by uroporphyrinogen-III synthase: EFA46_004430.
6) Uroporphyrinogen III <=> Precorrin 2. 2 S-Adenosyl-L-methionine + Uroporphyrinogen III <=> 2 S-Adenosyl-L-homocysteine + Precorrin 2 (R03194, EC 2.1.1.107). Catalysed by uroporphyrin-III C-methyltransferase: cobA (EFA46_004435).
7) Precorrin 2 <=> Sirohydrochlorin. Precorrin 2 + NAD+ <=> Sirohydrochlorin + NADH + H+ (R03947, EC 1.3.1.76). Catalysed by precorrin-2 dehydrogenase: EFA46_001195.
8) Sirohydrochlorin <=> Siroheme. Reaction R02864. No gene is listed for this step.

Menaquinone biosynthesis, chorismate (+ polyprenyl-PP) => menaquinol (module M00116, partly present):
1) Chorismate <=> Isochorismate (R01717, EC 5.4.4.2). Catalysed by menaquinone-specific isochorismate synthase: EFA46_009275.
2) Isochorismate <=> 2-Succinyl-5-enolpyruvyl-6-hydroxy-3-cyclohexene-1-carboxylate. Isochorismate + 2-Oxoglutarate <=> 2-Succinyl-5-enolpyruvyl-6-hydroxy-3-cyclohexene-1-carboxylate + CO2 (R08165, EC 2.2.1.9). Catalysed by 2-succinyl-5-enolpyruvyl-6-hydroxy-3-cyclohexene-1-carboxylate synthase: menD (EFA46_009280).
3) 2-Succinyl-5-enolpyruvyl-6-hydroxy-3-cyclohexene-1-carboxylate <=> (1R,6R)-6-Hydroxy-2-succinylcyclohexa-2,4-diene-1-carboxylate. Reaction R08166. No gene is listed for this step.
4) (1R,6R)-6-Hydroxy-2-succinylcyclohexa-2,4-diene-1-carboxylate <=> 2-Succinylbenzoate. 2-Succinylbenzoate + H2O <=> (1R,6R)-6-Hydroxy-2-succinylcyclohexa-2,4-diene-1-carboxylate (R04031, EC 4.2.1.113). Catalysed by o-succinylbenzoate synthase: EFA46_009730.
5) 2-Succinylbenzoate <=> 2-Succinylbenzoyl-CoA. ATP + 2-Succinylbenzoate + CoA <=> AMP + Diphosphate + 2-Succinylbenzoyl-CoA (R04030, EC 6.2.1.26). Catalysed by o-succinylbenzoate---CoA ligase: EFA46_009735.
6) 2-Succinylbenzoyl-CoA <=> 1,4-Dihydroxy-2-naphthoyl-CoA. 2-Succinylbenzoyl-CoA <=> 1,4-Dihydroxy-2-naphthoyl-CoA + H2O (R07263, EC 4.1.3.36). Catalysed by naphthoate synthase: EFA46_009290.
7) 1,4-Dihydroxy-2-naphthoyl-CoA <=> 1,4-Dihydroxy-2-naphthoate. Reaction R07262. No gene is listed for this step.
8) 1,4-Dihydroxy-2-naphthoate + all-trans-Polyprenyl diphosphate <=> Demethylmenaquinol. all-trans-Polyprenyl diphosphate + 1,4-Dihydroxy-2-naphthoate <=> Demethylmenaquinol + Diphosphate + CO2 (R10757, EC 2.5.1.74). Catalysed by 1,4-dihydroxy-2-naphthoate polyprenyltransferase: EFA46_009725.
9) Demethylmenaquinol <=> Menaquinol. Reaction R09736. No gene is listed for this step.

Shikimate pathway, phosphoenolpyruvate + erythrose-4P => chorismate (module M00022, partly present):
1) Phosphoenolpyruvate + D-Erythrose 4-phosphate <=> 2-Dehydro-3-deoxy-D-arabino-heptonate 7-phosphate. Reaction R01826. No gene is listed for this step.
2) 2-Dehydro-3-deoxy-D-arabino-heptonate 7-phosphate <=> 3-Dehydroquinate. Reaction R03083. No gene is listed for this step.
3) 3-Dehydroquinate <=> 3-Dehydroshikimate. 3-Dehydroquinate <=> 3-Dehydroshikimate + H2O (R03084, EC 4.2.1.10). Catalysed by 3-dehydroquinate dehydratase I: EFA46_006075, EFA46_013500.
4) 3-Dehydroshikimate <=> Shikimate. Shikimate + NADP+ <=> 3-Dehydroshikimate + NADPH + H+ (R02413, EC 1.1.1.25). Catalysed by shikimate dehydrogenase: EFA46_006695.
5) Shikimate <=> Shikimate 3-phosphate. ATP + Shikimate <=> ADP + Shikimate 3-phosphate (R02412, EC 2.7.1.71). Catalysed by shikimate kinase: EFA46_010270.
6) Shikimate 3-phosphate <=> 5-O-(1-Carboxyvinyl)-3-phosphoshikimate. Phosphoenolpyruvate + Shikimate 3-phosphate <=> Orthophosphate + 5-O-(1-Carboxyvinyl)-3-phosphoshikimate (R03460, EC 2.5.1.19). Catalysed by 3-phosphoshikimate 1-carboxyvinyltransferase: aroA (EFA46_010330).
7) 5-O-(1-Carboxyvinyl)-3-phosphoshikimate <=> Chorismate. 5-O-(1-Carboxyvinyl)-3-phosphoshikimate <=> Chorismate + Orthophosphate (R01714, EC 4.2.3.5). Catalysed by chorismate synthase: aroC (EFA46_010335).

Ornithine-ammonia cycle (module M00978, partly present):
1) Ammonia <=> L-Glutamine. ATP + L-Glutamate + Ammonia <=> ADP + Orthophosphate + L-Glutamine (R00253, EC 6.3.1.2). Catalysed by glutamine synthetase: glnA (EFA46_002840).
2) L-Glutamine <=> Carbamoyl phosphate. 2 ATP + L-Glutamine + HCO3- + H2O <=> 2 ADP + Orthophosphate + L-Glutamate + Carbamoyl phosphate (R00575, EC 6.3.5.5). Catalysed by carbamoyl-phosphate synthase large subunit: carB (EFA46_000850); carbamoyl-phosphate synthase small subunit: carA (EFA46_000830).
3) Carbamoyl phosphate <=> L-Citrulline. Carbamoyl phosphate + L-Ornithine <=> Orthophosphate + L-Citrulline (R01398, EC 2.1.3.3). Catalysed by ornithine carbamoyltransferase: argF (EFA46_004275).
4) L-Citrulline <=> N-(L-Arginino)succinate. ATP + L-Citrulline + L-Aspartate <=> AMP + Diphosphate + N-(L-Arginino)succinate (R01954, EC 6.3.4.5). Catalysed by argininosuccinate synthase: EFA46_004310.
5) N-(L-Arginino)succinate <=> L-Arginine. N-(L-Arginino)succinate <=> Fumarate + L-Arginine (R01086, EC 4.3.2.1). Catalysed by argininosuccinate lyase: argH (EFA46_004305).
6) L-Arginine <=> CO2 + Ammonia. Reaction R13308. No gene is listed for this step.

Glyoxylate cycle (module M00012, partly present):
1) Acetyl-CoA + Oxaloacetate <=> Citrate. Citrate + CoA <=> Acetyl-CoA + H2O + Oxaloacetate (R00351, EC 2.3.3.1, 2.3.3.5). Catalysed by citrate synthase: EFA46_002555.
2) Citrate <=> cis-Aconitate. Citrate <=> cis-Aconitate + H2O (R01325, EC 4.2.1.3). Catalysed by aconitate hydratase: EFA46_004685, EFA46_014395.
3) cis-Aconitate <=> Isocitrate. Isocitrate <=> cis-Aconitate + H2O (R01900, EC 4.2.1.3). Catalysed by aconitate hydratase: EFA46_004685, EFA46_014395.
4) Isocitrate <=> Glyoxylate. Reaction R00479. No gene is listed for this step.
5) Acetyl-CoA + Glyoxylate => (S)-Malate. Reaction R00472 or R00473 then R10612. No gene is listed for this step.
6) (S)-Malate <=> Oxaloacetate. (S)-Malate + NAD+ <=> Oxaloacetate + NADH + H+ (R00342, EC 1.1.1.37). Catalysed by malate dehydrogenase: EFA46_004060.

Pantothenate biosynthesis, valine/L-aspartate => pantothenate (module M00119, partly present):
1) L-Valine <=> 3-Methyl-2-oxobutanoic acid. Reaction R01214 (EFA46_002470, EFA46_006675), as in step 5 of module M00019.
2) 3-Methyl-2-oxobutanoic acid <=> 2-Dehydropantoate. 5,10-Methylenetetrahydrofolate + 3-Methyl-2-oxobutanoic acid + H2O <=> Tetrahydrofolate + 2-Dehydropantoate (R01226, EC 2.1.2.11). Catalysed by 3-methyl-2-oxobutanoate hydroxymethyltransferase: panB (EFA46_000110).
3) 2-Dehydropantoate <=> (R)-Pantoate. (R)-Pantoate + NADP+ <=> 2-Dehydropantoate + NADPH + H+ (R02472, EC 1.1.1.169). Catalysed by 2-dehydropantoate 2-reductase: EFA46_000215, EFA46_007070.
4) New starting compound: L-Aspartate <=> beta-Alanine. L-Aspartate <=> beta-Alanine + CO2 (R00489, EC 4.1.1.11). Catalysed by tyrosine decarboxylase / aspartate 1-decarboxylase: mfnA (EFA46_006260).
5) (R)-Pantoate + beta-Alanine <=> Pantothenate. Reaction R02473. No gene is listed for this step.

Phenylalanine biosynthesis, chorismate => phenylpyruvate => phenylalanine (module M00024, partly present):
1) Chorismate <=> Prephenate (R01715, EC 5.4.99.5). Catalysed by chorismate mutase: EFA46_010275.
2) Prephenate <=> Phenylpyruvate. Prephenate <=> Phenylpyruvate + H2O + CO2 (R01373, EC 4.2.1.51). Catalysed by prephenate dehydratase: pheA (EFA46_003355).
3) Phenylpyruvate <=> L-Phenylalanine. L-Phenylalanine + 2-Oxoglutarate <=> Phenylpyruvate + L-Glutamate (R00694, EC 2.6.1.1, 2.6.1.9). Catalysed by aspartate aminotransferase: EFA46_006365, EFA46_007015, EFA46_007950; histidinol-phosphate aminotransferase: EFA46_008325.

Further reactions:
Geranylgeranyl diphosphate <=> Prephytoene diphosphate. 2 Geranylgeranyl diphosphate <=> Diphosphate + Prephytoene diphosphate (R02065, EC 2.5.1.32). Catalysed by 15-cis-phytoene synthase: EFA46_012305.
Prephytoene diphosphate <=> 15-cis-Phytoene. Prephytoene diphosphate <=> Diphosphate + 15-cis-Phytoene (R04218, EC 2.5.1.32). Catalysed by 15-cis-phytoene synthase: EFA46_012305.
L-Glutamate <=> L-Glutamyl-tRNA(Glu). tRNA(Glu) + L-Glutamate + ATP <=> L-Glutamyl-tRNA(Glu) + Diphosphate + AMP (R05578, EC 6.1.1.17). Catalysed by glutamyl-tRNA synthetase: EFA46_008405.
2-Phosphoglycolate <=> Glycolate. 2-Phosphoglycolate + H2O <=> Glycolate + Orthophosphate (R01334, EC 3.1.3.18). Catalysed by phosphoglycolate phosphatase: EFA46_001175; phosphoglycolate phosphatase: EFA46_007110.
Glycine <=> L-Serine. 5,10-Methylenetetrahydrofolate + Glycine + H2O <=> Tetrahydrofolate + L-Serine (R00945, EC 2.1.2.1). Catalysed by glycine hydroxymethyltransferase: EFA46_000320, EFA46_013990.
Glycine <=> Ammonia. Glycine + Tetrahydrofolate + NAD+ <=> 5,10-Methylenetetrahydrofolate + Ammonia + CO2 + NADH + H+ (R01221, EC 1.4.1.27). Catalysed by glycine cleavage system P protein (glycine dehydrogenase) subunit 1: gcvPA (EFA46_000755); glycine cleavage system P protein (glycine dehydrogenase) subunit 2: gcvPB (EFA46_000750); dihydrolipoyl dehydrogenase: lpdA (EFA46_003350); glycine cleavage system T protein (aminomethyltransferase): gcvT (EFA46_000765), EFA46_005105; glycine cleavage system H protein: gcvH (EFA46_000760).
D-Ribulose 5-phosphate <=> L-3,4-Dihydroxybutan-2-one 4-phosphate. D-Ribulose 5-phosphate <=> L-3,4-Dihydroxybutan-2-one 4-phosphate + Formate (R07281, EC 4.1.99.12). Catalysed by 3,4-dihydroxy 2-butanone 4-phosphate synthase: ribB (EFA46_002475).
5-Amino-6-(1-D-ribitylamino)uracil + L-3,4-Dihydroxybutan-2-one 4-phosphate <=> 6,7-Dimethyl-8-(D-ribityl)lumazine. 5-Amino-6-(1-D-ribitylamino)uracil + L-3,4-Dihydroxybutan-2-one 4-phosphate <=> 6,7-Dimethyl-8-(D-ribityl)lumazine + 2 H2O + Orthophosphate (R04457, EC 2.5.1.78). Catalysed by 6,7-dimethyl-8-ribityllumazine synthase: EFA46_007010.
6,7-Dimethyl-8-(D-ribityl)lumazine <=> Riboflavin. 2 6,7-Dimethyl-8-(D-ribityl)lumazine <=> Riboflavin + 5-Amino-6-(1-D-ribitylamino)uracil (R00066, EC 2.5.1.9). Catalysed by riboflavin synthase: EFA46_005170.
FMN <=> FAD. ATP + FMN <=> Diphosphate + FAD (R00161, EC 2.7.7.2). Catalysed by FAD synthetase: EFA46_008235.
D-Mannose 6-phosphate <=> D-Mannose 1-phosphate (R01818, EC 5.4.2.8). Catalysed by phosphomannomutase / phosphoglucomutase: glmM (EFA46_003145).
D-Mannose 1-phosphate <=> GDP-mannose. GTP + D-Mannose 1-phosphate <=> Diphosphate + GDP-mannose (R00885, EC 2.7.7.13). Catalysed by mannose-1-phosphate guanylyltransferase: EFA46_002980.
Indoleglycerol phosphate <=> Indole. Indoleglycerol phosphate <=> Indole + D-Glyceraldehyde 3-phosphate (R02340, EC 4.2.1.20). Catalysed by tryptophan synthase alpha chain: EFA46_006160; tryptophan synthase beta chain: trpB.
L-Methionine <=> S-Adenosyl-L-methionine. Orthophosphate + Diphosphate + S-Adenosyl-L-methionine <=> ATP + L-Methionine + H2O (R00177, EC 2.5.1.6). Catalysed by S-adenosylmethionine synthetase: EFA46_000045.
L-Arogenate <=> L-Phenylalanine. L-Arogenate <=> L-Phenylalanine + H2O + CO2 (R00691, EC 4.2.1.51). Catalysed by prephenate dehydratase: pheA.
